1307427.5 (emmamglass/PATHGENN): Glyoxylate and dicarboxylate metabolism
Organism: Fusobacterium vincentii ChDC F8
3 reactions and 4 genes.
The model file names no subsystems; reactions are grouped by the subsystem or pathway that their identifiers have in BiGG, VMH, KEGG or MetaCyc, so a group may be only a fragment of its pathway.
The model names genes by KEGG entries, such as fnt:HMPREF0405_00803. These are probably homologs, not this organism's own genes.

- Glycolate + NAD <-> Glyoxalate + NADH + H+ in the cytosol. Glycolate dehydrogenase (NAD) (EC 1.1.1.26, 1.1.1.29, 1.1.99.14), encoded by fnt:HMPREF0405_00803.
- NAD + Formate -> NADH + CO2 in the cytosol. Nad+ Oxidoreductase (EC 1.17.1.9, 1.2.1.2), encoded by tos:Theos_1375.
- O2 + Glycolate -> H2O2 + Glyoxalate in the cytosol. (S)-2-Hydroxy-Acid Oxidase (EC 1.1.3.15), encoded by dai:Desaci_1796 or fnc:HMPREF0946_01218.